Aromatic Compound degradation in Burkholderia sp. BT03
Subsystem of Burkholderia_sp._BT03_proteins_newids (pranjan77/syncom_tests), a genome-scale metabolic model of Burkholderia sp. BT03. It holds 9 reactions and 7 genes.
The model file names no subsystems; reactions are grouped by the subsystem or pathway that their identifiers have in BiGG, VMH, KEGG or MetaCyc, so a group may be only a fragment of its pathway.

1. Benzaldehyde dehydrogenase, EC 1.2.1.28, 1.2.1.29
   Benzaldehyde + H2O + Nicotinamide adenine dinucleotide ⇌ Benzoate + 2 H+ + Nicotinamide adenine dinucleotide - reduced  (cytosol)
   Genes: Burkholderia_sp__BT03_B5Z53_RS46695

2. Succinyl:benzoate CoA transferase
   Benzoate + 4 H+ + Succinyl-CoA ⇌ Benzoyl-CoA + Succinate  (cytosol)

3. Benzoylsuccinyl-CoA thiolase
   Coenzyme A + 4 H+ + O-Succinylbenzoyl-CoA ⇌ Benzoyl-CoA + Succinyl-CoA  (cytosol)
   Genes: Burkholderia_sp__BT03_B5Z53_RS16275

4. Benzylsuccinate CoA-transferase, EC 2.8.3.15
   Benzylsuccinate + Succinyl-CoA ⇌ Benzylsuccinyl-CoA + Succinate  (cytosol)
   Genes: Burkholderia_sp__BT03_B5Z53_RS18540 and Burkholderia_sp__BT03_B5Z53_RS18545

5. Benzylsuccinyl-CoA dehydrogenase
   Benzylsuccinyl-CoA + Flavin adenine dinucleotide oxidized ⇌ Flavin adenine dinucleotide reduced + E-Phenylitaconyl-CoA  (cytosol)

6. Phenylitaconyl-CoA hydratase, EC 4.2.1.-
   H2O + E-Phenylitaconyl-CoA ⇌ (Hydroxymethylphenyl)succinyl-CoA  (cytosol)
   Genes: Burkholderia_sp__BT03_B5Z53_RS16290

7. 2-[hydroxy(phenyl)methyl]-succinyl-CoA dehydrogenase
   (Hydroxymethylphenyl)succinyl-CoA + Nicotinamide adenine dinucleotide ⇌ H+ + Nicotinamide adenine dinucleotide - reduced + O-Succinylbenzoyl-CoA  (cytosol)
   Genes: Burkholderia_sp__BT03_B5Z53_RS16285 and Burkholderia_sp__BT03_B5Z53_RS45040

8. Benzylsuccinate synthase, EC 4.1.99.11
   Fumarate + Toluene ⇌ Benzylsuccinate  (cytosol)

9. 4-hydroxybenzaldehyde dehydrogenase, EC 1.2.1.28, 1.2.1.64
   4-Hydroxybenzaldehyde + H2O + Nicotinamide adenine dinucleotide ⇌ 4-Hydroxybenzoate + 2 H+ + Nicotinamide adenine dinucleotide - reduced  (cytosol)
   Genes: Burkholderia_sp__BT03_B5Z53_RS46695